One subsystem of SRR9222313.asm1 (Gibbons-Lab/2021_microbiome_course_data), a genome-scale metabolic model of an organism or community that the file does not name: 3 reactions and 4 genes.
The model file names no subsystems; reactions are grouped by the subsystem or pathway that their identifiers have in BiGG, VMH, KEGG or MetaCyc, so a group may be only a fragment of its pathway.

1. Alcohol dehydrogenase  glycerol  NADP, EC 1.1.1.2, 1.1.1.21, 1.1.1.372, 1.1.1.72
   D-Glyceraldehyde + H+ + NADPH ⇌ Glycerol + NADP+  (cytosol)
   Genes: k141_18_101 or k141_41_81
   Rhea 23592, 23593; KEGG R01041; MetaNetX MNXR95711

2. Dihydroxyacetone kinase, EC 2.7.1.29
   ATP + Dihydroxyacetone → ADP + Dihydroxyacetone phosphate + H+  (cytosol)
   Genes: k141_18_123
   Rhea 15773, 15774; KEGG R01011; MetaNetX MNXR97361

3. D-Glyceraldehyde dehydrogenase, EC 1.2.1.3
   D-Glyceraldehyde + H2O + NAD+ → (R)-Glycerate + 2 H+ + NADH  (cytosol)
   Genes: k141_30_75
   Rhea 30783, 30784; KEGG R01752; MetaNetX MNXR100310

Genes: k141_18_101, k141_41_81, k141_18_123, k141_30_75

Subsystem: Glycerolipid metabolism